# Cardiolipin Biosynthesis CL(a-13:0/i-15:0/i-12:0/i-13:0)[rac] (SMP0396232, PW406649)

Organism: Homo sapiens
Category: Metabolite Pathway / Metabolic

## Reactions among these elements
1. Dihydroxyacetone phosphate + NADH => Glycerol 3-phosphate + NAD; catalysed by Glycerol-3-phosphate dehydrogenase [NAD(+)], cytoplasmic (GPD1)
2. Anteisotridecanoyl-CoA + Glycerol 3-phosphate => Coenzyme A + LysoPA(a-13:0/0:0); catalysed by Glycerol-3-phosphate acyltransferase (GPAM)
3. LysoPA(a-13:0/0:0) + Isopentadecanoyl-CoA => PA(a-13:0/i-15:0) + Coenzyme A; catalysed by 1-Acyl-sn-glycerol-3-phosphate acyltransferase epsilon (AGPAT5)
4. Cytidine triphosphate + PA(a-13:0/i-15:0) => Pyrophosphate + CDP-DG(a-13:0/i-15:0); catalysed by Phosphatidate cytidylyltransferase 2 (CDS2)
5. CDP-DG(a-13:0/i-15:0) + Glycerol 3-phosphate => PGP(a-13:0/i-15:0) + Cytidine monophosphate; catalysed by CDP-diacylglycerol--glycerol-3-phosphate 3-phosphatidyltransferase, mitochondrial (PGS1)

## Proteins
Glycerol-3-phosphate dehydrogenase [NAD(+)], cytoplasmic (GPD1, P21695); 1-Acyl-sn-glycerol-3-phosphate acyltransferase epsilon (AGPAT5, Q9NUQ2); Phosphatidate cytidylyltransferase 2 (CDS2, O95674); CDP-diacylglycerol--glycerol-3-phosphate 3-phosphatidyltransferase, mitochondrial (PGS1, Q32NB8); Phosphatidylglycerophosphatase and protein-tyrosine phosphatase 1 (PTPMT1, Q8WUK0); Cardiolipin synthase (CRLS1, Q9UJA2); Glycerol-3-phosphate acyltransferase

## Genes in the diagram
GPAM

## Metabolites
Anteisotridecanoyl-CoA; CDP-DG(a-13:0/i-15:0); CDP-DG(i-12:0/i-13:0); Coenzyme A; Cytidine monophosphate; Cytidine triphosphate; Dihydroxyacetone phosphate; Glycerol 3-phosphate; Hydrogen Ion; Isopentadecanoyl-CoA; LysoPA(a-13:0/0:0); NAD; NADH; PA(a-13:0/i-15:0); PG(16:0/16:0); PGP(a-13:0/i-15:0); Phosphate; Pyrophosphate; Water

## Description
Cardiolipin (CL) is an important component of the inner mitochondrial membrane where it constitutes about 20% of the total lipid composition. It is essential for the optimal function of numerous enzymes that are involved in mitochondrial energy metabolism (Wikipedia). Cardiolipin biosynthesis occurs mainly in the mitochondria, but there also exists an alternative synthesis route for CDP-diacylglycerol that takes place in the endoplasmic reticulum. This second route may supplement this pathway. All membrane-localized enzymes are coloured dark green in the image. First, dihydroxyacetone phosphate (or glycerone phosphate) from glycolysis is used by the cytosolic enzyme glycerol-3-phosphate dehydrogenase [NAD(+)] to synthesize sn-glycerol 3-phosphate. Second, the mitochondrial outer membrane enzyme glycerol-3-phosphate acyltransferase esterifies an acyl-group to the sn-1 position of sn-glycerol 3-phosphate to form 1-acyl-sn-glycerol 3-phosphate (lysophosphatidic acid or LPA). Third, the enzyme 1-acyl-sn-glycerol-3-phosphate acyltransferase converts LPA into phosphatidic acid (PA or 1,2-diacyl-sn-glycerol 3-phosphate) by esterifying an acyl-group to the sn-2 position of the glycerol backbone. PA is then transferred to the inner mitochondrial membrane to continue cardiolipin synthesis. Fourth, magnesium-dependent phosphatidate cytidylyltransferase catalyzes the conversion of PA into CDP-diacylglycerol. Fifth, CDP-diacylglycerol--glycerol-3-phosphate 3-phosphatidyltransferase synthesizes phosphatidylglycerophosphate (PGP). Sixth, phosphatidylglycerophosphatase and protein-tyrosine phosphatase dephosphorylates PGP to form phosphatidylglycerol (PG). Last, cardiolipin synthase catalyzes the synthesis of cardiolipin by transferring a phosphatidyl group from a second CDP-diacylglycerol to PG. It requires a divalent metal cation cofactor.

## References
PMID 16678169, PMID 21173190, PMID 22409430, PMID 16460752, PMID 24549054, PMID 7772607, PMID 14702039, PMID 17974005